Transport, Vacuolar in Streptomyces leeuwenhoekii
Subsystem of KBase model GCF_001013905.1, a genome-scale metabolic model of Streptomyces leeuwenhoekii. It holds 3 reactions and 2 genes.
The model file names no subsystems; reactions are grouped by the subsystem or pathway that their identifiers have in BiGG, VMH, KEGG or MetaCyc, so a group may be only a fragment of its pathway.

- H2O [cytosol] -> H2O [extracellular space]. H2Ot5, no gene assigned.
- L-Glutamate [extracellular space] + H+ [extracellular space] <-> L-Glutamate [cytosol] + H+ [cytosol]. GLUt2, encoded by ABM27_RS16675.
- L-Lysine [cytosol] + H+ [extracellular space] <-> L-Lysine [extracellular space] + H+ [cytosol]. L-lysine transport out via proton antiport reversible, encoded by ABM27_RS33640.

Genes: ABM27_RS16675, ABM27_RS33640